A KEGG organism pathway
Organism: Flagellimonas maritima (Prokaryotes > Bacteria > Bacteroidota > Flagellimonas)
Projected from a reference pathway through KEGG orthologs, so not all of it need apply to this organism.

## Reaction sequence 1
(1) beta-D-Glucose 6-phosphate <=> D-Glucono-1,5-lactone 6-phosphate. beta-D-Glucose 6-phosphate + NADP+ <=> D-Glucono-1,5-lactone 6-phosphate + NADPH + H+ (R02736, EC 1.1.1.363, 1.1.1.49). Catalysed by glucose-6-phosphate 1-dehydrogenase: g6pD (HME9304_00071). Alternatively: beta-D-Glucose 6-phosphate + NAD+ <=> D-Glucono-1,5-lactone 6-phosphate + NADH + H+ (R10907, EC 1.1.1.363). Catalysed by glucose-6-phosphate 1-dehydrogenase: g6pD.
(2) D-Glucono-1,5-lactone 6-phosphate <=> 6-Phospho-D-gluconate. D-Glucono-1,5-lactone 6-phosphate + H2O <=> 6-Phospho-D-gluconate (R02035, EC 3.1.1.31). Catalysed by 6-phosphogluconolactonase: pglS (HME9304_00070); 6-phosphogluconolactonase: HME9304_01676.
(3) 6-Phospho-D-gluconate <=> D-Ribulose 5-phosphate. 6-Phospho-D-gluconate + NADP+ <=> D-Ribulose 5-phosphate + CO2 + NADPH + H+ (R01528, EC 1.1.1.44). Catalysed by 6-phosphogluconate dehydrogenase: gntZ (HME9304_00072). Alternatively: 6-Phospho-D-gluconate + NAD+ <=> D-Ribulose 5-phosphate + CO2 + NADH + H+ (R10221, EC 1.1.1.343). Catalysed by 6-phosphogluconate dehydrogenase: gntZ.
(4) D-Ribulose 5-phosphate <=> D-Xylulose 5-phosphate (R01529, EC 5.1.3.1). Catalysed by ribulose-phosphate 3-epimerase: HME9304_02327.
(5) From the product of step 3: D-Ribulose 5-phosphate <=> D-Ribose 5-phosphate. D-Ribose 5-phosphate <=> D-Ribulose 5-phosphate (R01056, EC 5.3.1.6). Catalysed by ribose 5-phosphate isomerase B: rpiB (HME9304_01501).
(6) D-Ribose 5-phosphate + D-Xylulose 5-phosphate <=> Sedoheptulose 7-phosphate + D-Glyceraldehyde 3-phosphate. Sedoheptulose 7-phosphate + D-Glyceraldehyde 3-phosphate <=> D-Ribose 5-phosphate + D-Xylulose 5-phosphate (R01641, EC 2.2.1.1). Catalysed by transketolase: tktA (HME9304_02590), HME9304_02591.
(7) Sedoheptulose 7-phosphate + D-Glyceraldehyde 3-phosphate <=> D-Erythrose 4-phosphate + D-Fructose 6-phosphate (R08575, EC 2.2.1.2). Catalysed by transaldolase: talA (HME9304_03369).
(8) D-Erythrose 4-phosphate + D-Xylulose 5-phosphate <=> D-Fructose 6-phosphate + D-Glyceraldehyde 3-phosphate. D-Fructose 6-phosphate + D-Glyceraldehyde 3-phosphate <=> D-Erythrose 4-phosphate + D-Xylulose 5-phosphate (R01067, EC 2.2.1.1). Catalysed by transketolase: tktA, HME9304_02591.
(9) D-Fructose 6-phosphate <=> alpha-D-Glucose 6-phosphate. alpha-D-Glucose 6-phosphate <=> D-Fructose 6-phosphate (R13199, EC 5.3.1.9). Catalysed by glucose-6-phosphate isomerase: HME9304_01259.
(10) alpha-D-Glucose 6-phosphate <=> beta-D-Glucose 6-phosphate (R02739, EC 5.3.1.9). Catalysed by glucose-6-phosphate isomerase: HME9304_01259.

## Reaction sequence 2
(1) Phosphoenolpyruvate + CO2 <=> Oxaloacetate. Orthophosphate + Oxaloacetate <=> H2O + Phosphoenolpyruvate + CO2 (R00345, EC 4.1.1.31). Catalysed by phosphoenolpyruvate carboxylase: HME9304_02441.
(2) Oxaloacetate <=> (S)-Malate. (S)-Malate + NAD+ <=> Oxaloacetate + NADH + H+ (R00342, EC 1.1.1.37). Catalysed by malate dehydrogenase: HME9304_00562.

## Reaction sequence 3 (genes listed for only part of it)
(1) CO2 + D-Ribulose 1,5-bisphosphate <=> 3-Phospho-D-glycerate. Reaction R00024. No gene is listed for this step.
(2) 3-Phospho-D-glycerate <=> 3-Phospho-D-glyceroyl phosphate. ATP + 3-Phospho-D-glycerate <=> ADP + 3-Phospho-D-glyceroyl phosphate (R01512, EC 2.7.2.3). Catalysed by phosphoglycerate kinase: HME9304_01525.
(3) 3-Phospho-D-glyceroyl phosphate <=> D-Glyceraldehyde 3-phosphate. D-Glyceraldehyde 3-phosphate + Orthophosphate + NAD+ <=> 3-Phospho-D-glyceroyl phosphate + NADH + H+ (R01061, EC 1.2.1.12). Catalysed by glyceraldehyde 3-phosphate dehydrogenase (phosphorylating): gapA (HME9304_00009), HME9304_01013, HME9304_02403, HME9304_02798.
(4) D-Glyceraldehyde 3-phosphate <=> Glycerone phosphate (R01015, EC 5.3.1.1). Catalysed by triosephosphate isomerase (TIM): tpiA (HME9304_00529).
(5) D-Glyceraldehyde 3-phosphate + Glycerone phosphate <=> D-Fructose 1,6-bisphosphate. D-Fructose 1,6-bisphosphate <=> Glycerone phosphate + D-Glyceraldehyde 3-phosphate (R01068, EC 4.1.2.13). Catalysed by fructose-bisphosphate aldolase, class II: fbaA (HME9304_02338).
(6) D-Fructose 1,6-bisphosphate <=> D-Fructose 6-phosphate. D-Fructose 1,6-bisphosphate + H2O <=> D-Fructose 6-phosphate + Orthophosphate (R00762, EC 3.1.3.11). Catalysed by fructose-1,6-bisphosphatase I: HME9304_01892.
(7) D-Fructose 6-phosphate + D-Glyceraldehyde 3-phosphate <=> D-Erythrose 4-phosphate + D-Xylulose 5-phosphate. Reaction R01067 (tktA, HME9304_02591), as in step 8 of reaction sequence 1.
(8) D-Erythrose 4-phosphate + Glycerone phosphate <=> Sedoheptulose 1,7-bisphosphate. Sedoheptulose 1,7-bisphosphate <=> Glycerone phosphate + D-Erythrose 4-phosphate (R01829, EC 4.1.2.13). Catalysed by fructose-bisphosphate aldolase, class II: fbaA.
(9) From the product of step 7: D-Erythrose 4-phosphate + D-Fructose 6-phosphate <=> Sedoheptulose 7-phosphate + D-Glyceraldehyde 3-phosphate. Reaction R08575 (talA), as in step 7 of reaction sequence 1.
(10) From the product of step 8: Sedoheptulose 1,7-bisphosphate <=> Sedoheptulose 7-phosphate. Reaction R01845. No gene is listed for this step.
(11) Sedoheptulose 7-phosphate + D-Glyceraldehyde 3-phosphate <=> D-Ribose 5-phosphate + D-Xylulose 5-phosphate. Reaction R01641 (tktA, HME9304_02591), as in step 6 of reaction sequence 1.
(12) D-Ribose 5-phosphate <=> D-Ribulose 5-phosphate. Reaction R01056 (rpiB), as in step 5 of reaction sequence 1.
(13) From the product of step 11: D-Xylulose 5-phosphate <=> D-Ribulose 5-phosphate. Reaction R01529 (HME9304_02327), as in step 4 of reaction sequence 1.
(14) D-Ribulose 5-phosphate <=> D-Ribulose 1,5-bisphosphate. Reaction R01523. No gene is listed for this step.

## Reaction sequence 4 (genes listed for only part of it)
(1) Acetyl-CoA <=> Pyruvate. Reaction R01196 or R10866. No gene is listed for this step.
(2) Pyruvate <=> Phosphoenolpyruvate. ATP + Pyruvate + H2O <=> AMP + Phosphoenolpyruvate + Orthophosphate (R00199, EC 2.7.9.2). Catalysed by pyruvate, water dikinase: ppsA (HME9304_01753).
(3) Phosphoenolpyruvate <=> Oxaloacetate. Reaction R00345 (HME9304_02441), as in step 1 of reaction sequence 2.
  Alternative to steps 2-3: Pyruvate <=> Oxaloacetate. ATP + Pyruvate + HCO3- <=> ADP + Orthophosphate + Oxaloacetate (R00344, EC 6.4.1.1). Catalysed by pyruvate carboxylase subunit A: accC (HME9304_00293).
(4) Oxaloacetate <=> (S)-Malate. Reaction R00342 (HME9304_00562), as in step 2 of reaction sequence 2.
(5) (S)-Malate <=> Fumarate. (S)-Malate <=> Fumarate + H2O (R01082, EC 4.2.1.2). Catalysed by fumarate hydratase, class II: fumC (HME9304_02972).
(6) Fumarate <=> Succinate. Quinone + Succinate <=> Hydroquinone + Fumarate (R02164, EC 1.3.5.1). Catalysed by succinate dehydrogenase flavoprotein subunit: sdhA (HME9304_01618); succinate dehydrogenase iron-sulfur subunit: sdhB (HME9304_01617); succinate dehydrogenase cytochrome b subunit: HME9304_01619.
(7) Succinate <=> Succinyl-CoA. ATP + Succinate + CoA <=> ADP + Orthophosphate + Succinyl-CoA (R00405, EC 6.2.1.5). Catalysed by succinyl-CoA synthetase alpha subunit: sucD (HME9304_03069); succinyl-CoA synthetase beta subunit: sucC (HME9304_00415).
(8) Succinyl-CoA <=> 2-Oxoglutarate. Reaction R01197. No gene is listed for this step.
(9) 2-Oxoglutarate <=> Isocitrate. Isocitrate + NADP+ <=> 2-Oxoglutarate + CO2 + NADPH + H+ (R00267, EC 1.1.1.42). Catalysed by isocitrate dehydrogenase: idh1 (HME9304_00015), HME9304_01134.
(10) Isocitrate <=> cis-Aconitate. Isocitrate <=> cis-Aconitate + H2O (R01900, EC 4.2.1.3). Catalysed by aconitate hydratase: acnA (HME9304_02550).
(11) cis-Aconitate <=> Citrate. Citrate <=> cis-Aconitate + H2O (R01325, EC 4.2.1.3). Catalysed by aconitate hydratase: acnA.
(12) Citrate <=> (3S)-Citryl-CoA. Reaction R01322. No gene is listed for this step.
(13) (3S)-Citryl-CoA <=> Oxaloacetate + Acetyl-CoA. Reaction R00354. No gene is listed for this step.

## Reaction sequence 5 (genes listed for only part of it)
(1) D-Gluconic acid <=> 2-Dehydro-3-deoxy-D-gluconate. Reaction R01538. No gene is listed for this step.
(2) 2-Dehydro-3-deoxy-D-gluconate <=> 2-Dehydro-3-deoxy-6-phospho-D-gluconate. ATP + 2-Dehydro-3-deoxy-D-gluconate <=> ADP + 2-Dehydro-3-deoxy-6-phospho-D-gluconate (R01541, EC 2.7.1.45). Catalysed by 2-dehydro-3-deoxygluconokinase: kdgK (HME9304_00672).
(3) 2-Dehydro-3-deoxy-6-phospho-D-gluconate <=> D-Glyceraldehyde 3-phosphate + Pyruvate (R05605, EC 4.1.2.14). Catalysed by 2-dehydro-3-deoxyphosphogluconate aldolase / (4S)-4-hydroxy-2-oxoglutarate aldolase: HME9304_00671.
(4) D-Glyceraldehyde 3-phosphate <=> 3-Phospho-D-glyceroyl phosphate. Reaction R01061 (gapA, HME9304_01013, HME9304_02403, HME9304_02798), as in step 3 of reaction sequence 3.
(5) 3-Phospho-D-glyceroyl phosphate <=> 3-Phospho-D-glycerate. Reaction R01512 (HME9304_01525), as in step 2 of reaction sequence 3.

## Reaction sequence 6 (genes listed for only part of it)
(1) Sulfate <=> Adenylyl sulfate. ATP + Sulfate <=> Diphosphate + Adenylyl sulfate (R00529, EC 2.7.7.4). Catalysed by sulfate adenylyltransferase subunit 1: HME9304_02253; sulfate adenylyltransferase subunit 2: cysD (HME9304_02252).
(2) Adenylyl sulfate <=> 3'-Phosphoadenylyl sulfate. Reaction R00509. No gene is listed for this step.
(3) 3'-Phosphoadenylyl sulfate <=> Sulfite. Thioredoxin + 3'-Phosphoadenylyl sulfate <=> Thioredoxin disulfide + Sulfite + Adenosine 3',5'-bisphosphate (R02021, EC 1.8.4.8). Catalysed by phosphoadenosine phosphosulfate reductase: cysH (HME9304_02251).
(4) Sulfite <=> Hydrogen sulfide. Hydrogen sulfide + 6 Oxidized ferredoxin + 3 H2O <=> Sulfite + 6 Reduced ferredoxin + 6 H+ (R00859, EC 1.8.7.1). Catalysed by sulfite reductase (ferredoxin): HME9304_02254.

## Further reactions
  Acetyl-CoA <=> Malonyl-CoA. ATP + Acetyl-CoA + HCO3- <=> ADP + Orthophosphate + Malonyl-CoA (R00742, EC 6.4.1.2). Catalysed by acetyl-CoA carboxylase, biotin carboxylase subunit: HME9304_01453; acetyl-CoA carboxylase carboxyl transferase subunit alpha: accA (HME9304_02594); acetyl-CoA carboxylase carboxyl transferase subunit beta: accD (HME9304_02337); acetyl-CoA carboxylase biotin carboxyl carrier protein: HME9304_01454.
  Propanoyl-CoA <=> (S)-Methylmalonyl-CoA. ATP + Propanoyl-CoA + HCO3- <=> ADP + Orthophosphate + (S)-Methylmalonyl-CoA (R01859, EC 6.4.1.3). Catalysed by propionyl-CoA carboxylase beta subunit: pccB (HME9304_00292).
  (S)-Methylmalonyl-CoA <=> (R)-Methylmalonyl-CoA. (R)-Methylmalonyl-CoA <=> (S)-Methylmalonyl-CoA (R02765, EC 5.1.99.1). Catalysed by methylmalonyl-CoA/ethylmalonyl-CoA epimerase: mceE (HME9304_01467).
  (R)-Methylmalonyl-CoA <=> Succinyl-CoA (R00833, EC 5.4.99.2). Catalysed by methylmalonyl-CoA mutase: HME9304_00297, HME9304_00298.
  (S)-3-Hydroxybutanoyl-CoA <=> Acetoacetyl-CoA. (S)-3-Hydroxybutanoyl-CoA + NAD+ <=> Acetoacetyl-CoA + NADH + H+ (R01975, EC 1.1.1.35). Catalysed by 3-hydroxyacyl-CoA dehydrogenase: fadN (HME9304_00102).
  Acetoacetyl-CoA <=> Acetyl-CoA. 2 Acetyl-CoA <=> CoA + Acetoacetyl-CoA (R00238, EC 2.3.1.16, 2.3.1.9). Catalysed by acetyl-CoA C-acetyltransferase: atoB (HME9304_02770); acetyl-CoA acyltransferase: fadA (HME9304_00104).
  (2S)-Ethylmalonyl-CoA <=> (2R)-Ethylmalonyl-CoA (R09979, EC 5.1.99.1). Catalysed by methylmalonyl-CoA/ethylmalonyl-CoA epimerase: mceE.
  Oxaloacetate + Acetyl-CoA <=> Citrate. Citrate + CoA <=> Acetyl-CoA + H2O + Oxaloacetate (R00351, EC 2.3.3.1). Catalysed by citrate synthase: gltA (HME9304_00773).
  Isocitrate <=> Oxalosuccinate. Isocitrate + NADP+ <=> Oxalosuccinate + NADPH + H+ (R01899, EC 1.1.1.42). Catalysed by isocitrate dehydrogenase: idh1, HME9304_01134.
  Oxalosuccinate <=> 2-Oxoglutarate. Oxalosuccinate <=> 2-Oxoglutarate + CO2 (R00268, EC 1.1.1.42). Catalysed by isocitrate dehydrogenase: idh1, HME9304_01134.
  2-Oxoglutarate <=> L-Glutamate. L-Glutamate + NADP+ + H2O <=> 2-Oxoglutarate + Ammonia + NADPH + H+ (R00248, EC 1.4.1.13, 1.4.1.4). Catalysed by glutamate dehydrogenase (NADP+): gdhA (HME9304_01272); glutamate synthase (NADPH) large chain: HME9304_00886; glutamate synthase (NADPH) small chain: gltD (HME9304_00887).
  5-Oxopentanoate <=> Glutarate. 5-Oxopentanoate + NAD+ + H2O <=> Glutarate + NADH + H+ (R02401, EC 1.2.1.20). Catalysed by succinate-semialdehyde dehydrogenase / glutarate-semialdehyde dehydrogenase: gabD (HME9304_02581).
  Glutaryl-CoA <=> Crotonoyl-CoA. Glutaryl-CoA + Electron-transferring flavoprotein <=> Crotonoyl-CoA + Reduced electron-transferring flavoprotein + CO2 (R02488, EC 1.3.8.6). Catalysed by glutaryl-CoA dehydrogenase: gcdH (HME9304_01980).
  L-2-Aminoadipate 6-semialdehyde <=> L-2-Aminoadipate (R13037). Catalysed by L-aminoadipate-semialdehyde dehydrogenase: HME9304_01312.
  Glycine <=> L-Serine. 5,10-Methylenetetrahydrofolate + Glycine + H2O <=> Tetrahydrofolate + L-Serine (R00945, EC 2.1.2.1). Catalysed by glycine hydroxymethyltransferase: glyA (HME9304_03379).
  D-Glycerate <=> 2-Phospho-D-glycerate. D-Glycerate + ATP <=> 2-Phospho-D-glycerate + ADP (R08572, EC 2.7.1.165). Catalysed by glycerate 2-kinase: glxK (HME9304_01861).
  2-Phospho-D-glycerate <=> Phosphoenolpyruvate. 2-Phospho-D-glycerate <=> Phosphoenolpyruvate + H2O (R00658, EC 4.2.1.11). Catalysed by enolase 1/2/3: HME9304_00775.
  2-Hydroxy-6-ketononatrienedioate <=> 2-Hydroxy-2,4-pentadienoate. 2-Hydroxy-6-ketononatrienedioate + H2O <=> 2-Hydroxy-2,4-pentadienoate + Fumarate (R06789, EC 3.7.1.14). Catalysed by 2-hydroxy-6-oxonona-2,4-dienedioate hydrolase: dmpD (HME9304_02295).
  Phenylacetyl-CoA <=> 2-(1,2-Epoxy-1,2-dihydrophenyl)acetyl-CoA. Phenylacetyl-CoA + Oxygen + NADPH + H+ <=> 2-(1,2-Epoxy-1,2-dihydrophenyl)acetyl-CoA + H2O + NADP+ (R09838, EC 1.14.13.149). Catalysed by ring-1,2-phenylacetyl-CoA epoxidase subunit PaaE: HME9304_01568.
  (3S)-3-Hydroxyadipyl-CoA <=> 3-Oxoadipyl-CoA. (3S)-3-Hydroxyadipyl-CoA + NAD+ <=> 3-Oxoadipyl-CoA + NADH + H+ (R06941, EC 1.1.1.157). Catalysed by 3-hydroxybutyryl-CoA dehydrogenase: paaH (HME9304_03390).
  3-Oxoadipyl-CoA <=> Succinyl-CoA. Succinyl-CoA + Acetyl-CoA <=> CoA + 3-Oxoadipyl-CoA (R00829, EC 2.3.1.16). Catalysed by acetyl-CoA acyltransferase: fadA.
  Acetate <=> Acetyl-CoA. ATP + Acetate + CoA <=> AMP + Diphosphate + Acetyl-CoA (R00235, EC 6.2.1.1). Catalysed by acetyl-CoA synthetase: acsS (HME9304_02902).
  Formate + Tetrahydrofolate <=> 10-Formyltetrahydrofolate. Tetrahydrofolate + Formate + ATP <=> ADP + Orthophosphate + 10-Formyltetrahydrofolate (R00943, EC 6.3.4.3). Catalysed by formate--tetrahydrofolate ligase: HME9304_01238.
  10-Formyltetrahydrofolate <=> 5,10-Methenyltetrahydrofolate. 5,10-Methenyltetrahydrofolate + H2O <=> 10-Formyltetrahydrofolate + H+ (R01655, EC 3.5.4.9). Catalysed by methylenetetrahydrofolate dehydrogenase (NADP+) / methenyltetrahydrofolate cyclohydrolase: folD (HME9304_00757).
  5,10-Methenyltetrahydrofolate <=> 5,10-Methylenetetrahydrofolate. 5,10-Methylenetetrahydrofolate + NADP+ <=> 5,10-Methenyltetrahydrofolate + NADPH (R01220, EC 1.5.1.5). Catalysed by methylenetetrahydrofolate dehydrogenase (NADP+) / methenyltetrahydrofolate cyclohydrolase: folD.
  5,10-Methylenetetrahydrofolate <=> 5-Methyltetrahydrofolate. 5-Methyltetrahydrofolate + NAD+ <=> 5,10-Methylenetetrahydrofolate + NADH + H+ (R07168, EC 1.5.1.54). Catalysed by methylenetetrahydrofolate reductase (NADH): metF (HME9304_02261).
  (2R)-3-Sulfolactate <=> 3-Sulfopyruvate. (2R)-3-Sulfolactate + NAD+ <=> 3-Sulfopyruvate + NADH + H+ (R07136, EC 1.1.1.37). Catalysed by malate dehydrogenase: HME9304_00562.
  L-Aspartate <=> 4-Phospho-L-aspartate. ATP + L-Aspartate <=> ADP + 4-Phospho-L-aspartate (R00480, EC 2.7.2.4). Catalysed by aspartate kinase: lysC (HME9304_01894); bifunctional aspartokinase / homoserine dehydrogenase 1: metX (HME9304_02247), HME9304_02763.
  4-Phospho-L-aspartate <=> L-Aspartate 4-semialdehyde. L-Aspartate 4-semialdehyde + Orthophosphate + NADP+ <=> 4-Phospho-L-aspartate + NADPH + H+ (R02291, EC 1.2.1.11). Catalysed by aspartate-semialdehyde dehydrogenase: HME9304_01436.
  D-Galacturonate <=> D-Tagaturonate (R01983, EC 5.3.1.12). Catalysed by glucuronate isomerase: uxaC (HME9304_00673).
  D-Fructose 6-phosphate <=> D-Fructose 1,6-bisphosphate. ATP + D-Fructose 6-phosphate <=> ADP + D-Fructose 1,6-bisphosphate (R00756, EC 2.7.1.11). Catalysed by 6-phosphofructokinase 1: pfkA (HME9304_02053), HME9304_02797.
  Oxaloacetate <=> Phosphoenolpyruvate. ATP + Oxaloacetate <=> ADP + Phosphoenolpyruvate + CO2 (R00341, EC 4.1.1.49). Catalysed by phosphoenolpyruvate carboxykinase (ATP): pckA (HME9304_01112), HME9304_02052.
  (S)-Malate <=> Pyruvate + CO2. (S)-Malate + NADP+ <=> Pyruvate + CO2 + NADPH + H+ (R00216, EC 1.1.1.40). Catalysed by malate dehydrogenase (oxaloacetate-decarboxylating)(NADP+): maeB (HME9304_02123).
  (Z)-But-2-ene-1,2,3-tricarboxylate <=> (2S,3R)-3-Hydroxybutane-1,2,3-tricarboxylate. (2S,3R)-3-Hydroxybutane-1,2,3-tricarboxylate <=> (Z)-But-2-ene-1,2,3-tricarboxylate + H2O (R04425, EC 4.2.1.99). Catalysed by aconitate hydratase A / 2-methylisocitrate dehydratase: acnA.
  Nitrous oxide <=> Nitrogen. Nitrogen + 2 Ferricytochrome c + H2O <=> Nitrous oxide + 2 Ferrocytochrome c + 2 H+ (R02804, EC 1.7.2.4). Catalysed by nitrous-oxide reductase: nosZ (HME9304_02720).
  Acetaldehyde <=> Acetate. Acetaldehyde + NAD+ + H2O <=> Acetate + NADH + H+ (R00710, EC 1.2.1.3). Catalysed by aldehyde dehydrogenase (NAD+): feaB (HME9304_02574).
  Succinate + 2-Hydroxy-2,4-pentadienoate <=> 2-Hydroxy-6-oxonona-2,4-diene-1,9-dioate. 2-Hydroxy-2,4-pentadienoate + Succinate <=> 2-Hydroxy-6-oxonona-2,4-diene-1,9-dioate + H2O (R02603, EC 3.7.1.14). Catalysed by 2-hydroxy-6-oxonona-2,4-dienedioate hydrolase: dmpD.
  Fumarate + Acetoacetate <=> 4-Fumarylacetoacetate. Acetoacetate + Fumarate <=> 4-Fumarylacetoacetate + H2O (R01364, EC 3.7.1.2). Catalysed by fumarylacetoacetase: fahA (HME9304_02091).
  Pyruvate <=> Phosphoenolpyruvate. ATP + Pyruvate <=> ADP + Phosphoenolpyruvate (R00200, EC 2.7.1.40). Catalysed by pyruvate kinase: HME9304_01014, HME9304_01346.
  Pyruvate <=> Acetyl-CoA. Pyruvate + CoA + NAD+ <=> Acetyl-CoA + CO2 + NADH + H+ (R00209, EC 1.2.1.104). Catalysed by pyruvate dehydrogenase E1 component subunit alpha: pdhA (HME9304_00862); pyruvate dehydrogenase E1 component subunit beta: pdhB (HME9304_02233); dihydrolipoyl dehydrogenase: HME9304_02676, pdhD (HME9304_03314); pyruvate dehydrogenase E2 component (dihydrolipoyllysine-residue acetyltransferase): dlaT (HME9304_00861).
  Succinate semialdehyde <=> Succinate. Succinate semialdehyde + NAD+ + H2O <=> Succinate + NADH + H+ (R00713, EC 1.2.1.16). Catalysed by succinate-semialdehyde dehydrogenase / glutarate-semialdehyde dehydrogenase: gabD.
  Succinate semialdehyde <=> Succinate. Succinate semialdehyde + NADP+ + H2O <=> Succinate + NADPH + H+ (R00714, EC 1.2.1.16, 1.2.1.79). Catalysed by succinate-semialdehyde dehydrogenase / glutarate-semialdehyde dehydrogenase: gabD.
  (S)-3-Hydroxybutanoyl-CoA <=> Acetoacetyl-CoA. (S)-3-Hydroxybutanoyl-CoA + NADP+ <=> Acetoacetyl-CoA + NADPH + H+ (R01976, EC 1.1.1.157). Catalysed by 3-hydroxybutyryl-CoA dehydrogenase: paaH.
  L-Glutamate <=> L-Glutamine. 2 L-Glutamate + NADP+ <=> L-Glutamine + 2-Oxoglutarate + NADPH + H+ (R00114, EC 1.4.1.13). Catalysed by glutamate synthase (NADPH) large chain: HME9304_00886; glutamate synthase (NADPH) small chain: gltD.
  2-Oxoglutarate <=> Succinyl-CoA. 2-Oxoglutarate + CoA + NAD+ <=> Succinyl-CoA + CO2 + NADH + H+ (R08549, EC 1.2.1.105). Catalysed by 2-oxoglutarate dehydrogenase E1 component: ogdH (HME9304_02062); dihydrolipoyl dehydrogenase: HME9304_02676, pdhD; 2-oxoglutarate dehydrogenase E2 component (dihydrolipoamide succinyltransferase): dlsT (HME9304_02063), HME9304_02525.
  4-Aminobutanoate <=> Succinate semialdehyde. 4-Aminobutanoate + 2-Oxoglutarate <=> Succinate semialdehyde + L-Glutamate (R01648, EC 2.6.1.19). Catalysed by 4-aminobutyrate aminotransferase: puuE (HME9304_02573).
  L-Glutamate <=> L-Glutamyl-tRNA(Glu). tRNA(Glu) + L-Glutamate + ATP <=> L-Glutamyl-tRNA(Glu) + Diphosphate + AMP (R05578, EC 6.1.1.17). Catalysed by glutamyl-tRNA synthetase: earS (HME9304_01515).
  L-Glutamyl-tRNA(Glu) <=> (S)-4-Amino-5-oxopentanoate. L-Glutamyl-tRNA(Glu) + NADPH + H+ <=> (S)-4-Amino-5-oxopentanoate + tRNA(Glu) + NADP+ (R04109, EC 1.2.1.70). Catalysed by glutamyl-tRNA reductase: hemA (HME9304_01667).
  (S)-4-Amino-5-oxopentanoate <=> 5-Aminolevulinate. 5-Aminolevulinate <=> (S)-4-Amino-5-oxopentanoate (R02272, EC 5.4.3.8). Catalysed by glutamate-1-semialdehyde 2,1-aminomutase: hemL (HME9304_00928).
  5-Aminolevulinate <=> Porphobilinogen. 2 5-Aminolevulinate <=> Porphobilinogen + 2 H2O (R00036, EC 4.2.1.24). Catalysed by porphobilinogen synthase: hemB (HME9304_01658).
  Porphobilinogen <=> Hydroxymethylbilane. 4 Porphobilinogen + H2O <=> Hydroxymethylbilane + 4 Ammonia (R00084, EC 2.5.1.61). Catalysed by hydroxymethylbilane synthase: hemC (HME9304_01666).
  Hydroxymethylbilane <=> Uroporphyrinogen III. Hydroxymethylbilane <=> Uroporphyrinogen III + H2O (R03165, EC 4.2.1.75). Catalysed by uroporphyrinogen-III synthase: hemD (HME9304_01111), HME9304_01665.
  Uroporphyrinogen III <=> Precorrin 2. 2 S-Adenosyl-L-methionine + Uroporphyrinogen III <=> 2 S-Adenosyl-L-homocysteine + Precorrin 2 (R03194, EC 2.1.1.107). Catalysed by uroporphyrin-III C-methyltransferase: cobA (HME9304_02255).
  3-Phospho-D-glycerate <=> 3-Phosphonooxypyruvate. 3-Phospho-D-glycerate + NAD+ <=> 3-Phosphonooxypyruvate + NADH + H+ (R01513, EC 1.1.1.95). Catalysed by D-3-phosphoglycerate dehydrogenase / 2-oxoglutarate reductase: serA (HME9304_00043), HME9304_01905, HME9304_03040.
  D-Glyceraldehyde 3-phosphate <=> 3-Phospho-D-glycerate. D-Glyceraldehyde 3-phosphate + NADP+ + H2O <=> 3-Phospho-D-glycerate + NADPH + H+ (R01058, EC 1.2.1.9). Catalysed by glyceraldehyde-3-phosphate dehydrogenase (NADP+): gapN (HME9304_03291).
  D-Ribose 5-phosphate <=> 5-Phospho-alpha-D-ribose 1-diphosphate. ATP + D-Ribose 5-phosphate <=> AMP + 5-Phospho-alpha-D-ribose 1-diphosphate (R01049, EC 2.7.6.1). Catalysed by ribose-phosphate pyrophosphokinase: prpS (HME9304_01918).
  L-Serine <=> O-Acetyl-L-serine. L-Serine + Acetyl-CoA <=> O-Acetyl-L-serine + CoA (R00586, EC 2.3.1.30). Catalysed by serine O-acetyltransferase: cysE (HME9304_03090).
  L-Serine <=> 5,10-Methylenetetrahydromethanopterin. L-Serine + 5,6,7,8-Tetrahydromethanopterin <=> 5,10-Methylenetetrahydromethanopterin + Glycine + H2O (R09099, EC 2.1.2.1). Catalysed by glycine hydroxymethyltransferase: glyA.
  2-Phospho-D-glycerate <=> 3-Phospho-D-glycerate (R01518, EC 5.4.2.12). Catalysed by 2,3-bisphosphoglycerate-independent phosphoglycerate mutase: gpmI (HME9304_02370).
  alpha-D-Glucose 6-phosphate <=> beta-D-Fructose 6-phosphate (R02740, EC 5.3.1.9). Catalysed by glucose-6-phosphate isomerase: HME9304_01259.
  Homogentisate <=> 4-Maleylacetoacetate. Homogentisate + Oxygen <=> 4-Maleylacetoacetate (R02519, EC 1.13.11.5). Catalysed by homogentisate 1,2-dioxygenase: hmgA (HME9304_02092).
  D-Gluconic acid <=> 6-Phospho-D-gluconate. ATP + D-Gluconic acid <=> ADP + 6-Phospho-D-gluconate (R01737, EC 2.7.1.12). Catalysed by gluconokinase: gntK (HME9304_03396).
  L-Aspartate 4-semialdehyde <=> (2S,4S)-4-Hydroxy-2,3,4,5-tetrahydrodipicolinate. L-Aspartate 4-semialdehyde + Pyruvate <=> (2S,4S)-4-Hydroxy-2,3,4,5-tetrahydrodipicolinate + H2O (R10147, EC 4.3.3.7). Catalysed by 4-hydroxy-tetrahydrodipicolinate synthase: HME9304_03410.
  L-2,4-Diaminobutanoate <=> 1,3-Diaminopropane. L-2,4-Diaminobutanoate <=> 1,3-Diaminopropane + CO2 (R07650, EC 4.1.1.86). Catalysed by L-2,4-diaminobutyrate decarboxylase: HME9304_00107.
  3-Hydroxypimeloyl-CoA <=> 3-Oxopimeloyl-CoA. 3-Hydroxypimeloyl-CoA + NAD+ <=> 3-Oxopimeloyl-CoA + NADH + H+ (R05305, EC 1.1.1.35). Catalysed by 3-hydroxyacyl-CoA dehydrogenase: fadN.
  3-Oxopimeloyl-CoA <=> Glutaryl-CoA. 3-Oxopimeloyl-CoA + CoA <=> Glutaryl-CoA + Acetyl-CoA (R05586, EC 2.3.1.16). Catalysed by acetyl-CoA acyltransferase: fadA.
  Ammonia <=> L-Glutamine. ATP + L-Glutamate + Ammonia <=> ADP + Orthophosphate + L-Glutamine (R00253, EC 6.3.1.2). Catalysed by glutamine synthetase: glnA (HME9304_00485), HME9304_00486.
  Acrylic acid <=> Acrylamide. Acrylic acid + Ammonia <=> Acrylamide + H2O (R05551, EC 3.5.1.4). Catalysed by amidase: amiE (HME9304_02536).
  3'-Phosphoadenylyl sulfate <=> Adenylyl sulfate. 3'-Phosphoadenylyl sulfate + H2O <=> Adenylyl sulfate + Orthophosphate (R00508, EC 3.1.3.7). Catalysed by bifunctional oligoribonuclease and PAP phosphatase NrnA: HME9304_00318.
  O-Succinyl-L-homoserine + Hydrogen sulfide <=> L-Homocysteine + Succinate (R01288, EC 2.5.1.-). Catalysed by O-succinylhomoserine sulfhydrylase: metZ (HME9304_02248).
  Methanethiol <=> Dimethyl sulfide. S-Adenosyl-L-methionine + Methanethiol <=> S-Adenosyl-L-homocysteine + Dimethyl sulfide (R11546, EC 2.1.1.334). Catalysed by methanethiol S-methyltransferase: HME9304_02016.
  UDP-glucose <=> UDP-glucuronate. UDP-glucose + H2O + 2 NAD+ <=> UDP-glucuronate + 2 NADH + 2 H+ (R00286, EC 1.1.1.22). Catalysed by UDPglucose 6-dehydrogenase: ugdH (HME9304_02839).
  D-Fructose 1-phosphate <=> Glycerone phosphate. D-Fructose 1-phosphate <=> Glycerone phosphate + D-Glyceraldehyde (R02568, EC 4.1.2.13). Catalysed by fructose-bisphosphate aldolase, class II: fbaA.
  D-Glucose 1-phosphate <=> alpha-D-Glucose. D-Glucose 1-phosphate + H2O <=> alpha-D-Glucose + Orthophosphate (R00947, EC 3.1.3.10). Catalysed by glucose-1-phosphatase: HME9304_03421.
  alpha-D-Glucose <=> beta-D-Glucose (R01602, EC 5.1.3.3). Catalysed by aldose 1-epimerase: galM (HME9304_00686).
  beta-D-Glucose <=> beta-D-Glucose 6-phosphate. ATP + beta-D-Glucose <=> ADP + beta-D-Glucose 6-phosphate (R01600, EC 2.7.1.2). Catalysed by glucokinase: HME9304_00512, HME9304_02049.
  beta-D-Glucose <=> beta-D-Glucose 6-phosphate. Polyphosphate + beta-D-Glucose <=> Polyphosphate + beta-D-Glucose 6-phosphate (R02187, EC 2.7.1.63). Catalysed by polyphosphate glucokinase: ppgK (HME9304_00576).
  alpha-D-Glucose <=> alpha-D-Glucose 6-phosphate. ATP + alpha-D-Glucose <=> ADP + alpha-D-Glucose 6-phosphate (R01786, EC 2.7.1.2). Catalysed by glucokinase: HME9304_00512, HME9304_02049.
  alpha-D-Glucose <=> alpha-D-Glucose 6-phosphate. Polyphosphate + alpha-D-Glucose <=> Polyphosphate + alpha-D-Glucose 6-phosphate (R02189, EC 2.7.1.63). Catalysed by polyphosphate glucokinase: ppgK.
  D-Glucose 1-phosphate <=> alpha-D-Glucose 6-phosphate (R00959, EC 5.4.2.2). Catalysed by phosphoglucomutase: HME9304_00087.
  D-Glucuronate <=> D-Fructuronate (R01482, EC 5.3.1.12). Catalysed by glucuronate isomerase: uxaC.
  Pyridoxamine <=> Pyridoxal. Pyridoxamine + H2O + Oxygen <=> Pyridoxal + Ammonia + Hydrogen peroxide (R01710, EC 1.4.3.5). Catalysed by pyridoxamine 5'-phosphate oxidase: pdxH (HME9304_02698).
  Pyridoxine <=> Pyridoxal. Pyridoxine + Oxygen <=> Pyridoxal + Hydrogen peroxide (R01711, EC 1.4.3.5). Catalysed by pyridoxamine 5'-phosphate oxidase: pdxH.
  L-Homoserine <=> O-Phospho-L-homoserine. ATP + L-Homoserine <=> ADP + O-Phospho-L-homoserine (R01771, EC 2.7.1.39). Catalysed by homoserine kinase: HME9304_02762.
  O-Phospho-L-homoserine <=> L-Threonine. O-Phospho-L-homoserine + H2O <=> L-Threonine + Orthophosphate (R01466, EC 4.2.3.1). Catalysed by threonine synthase: thrC (HME9304_02760).
  L-Threonine <=> Glycine. L-Threonine <=> Glycine + Acetaldehyde (R00751, EC 4.1.2.48). Catalysed by threonine aldolase: ltaE (HME9304_02982).
  L-Homoserine <=> L-Aspartate 4-semialdehyde. L-Homoserine + NAD+ <=> L-Aspartate 4-semialdehyde + NADH + H+ (R01773, EC 1.1.1.3). Catalysed by bifunctional aspartokinase / homoserine dehydrogenase 1: metX, HME9304_02763.
  L-Homoserine <=> L-Aspartate 4-semialdehyde. L-Homoserine + NADP+ <=> L-Aspartate 4-semialdehyde + NADPH + H+ (R01775, EC 1.1.1.3). Catalysed by bifunctional aspartokinase / homoserine dehydrogenase 1: metX, HME9304_02763.
  L-Rhamnose <=> L-Rhamnulose (R02437, EC 5.3.1.14). Catalysed by L-rhamnose isomerase / sugar isomerase: rhaA (HME9304_00210), HME9304_00701.
  LL-2,6-Diaminoheptanedioate <=> meso-2,6-Diaminoheptanedioate (R02735, EC 5.1.1.7). Catalysed by diaminopimelate epimerase: dapF (HME9304_00007).
  meso-2,6-Diaminoheptanedioate <=> L-Lysine. meso-2,6-Diaminoheptanedioate <=> L-Lysine + CO2 (R00451, EC 4.1.1.20). Catalysed by diaminopimelate decarboxylase: lysA (HME9304_00417).
  D-Allose 6-phosphate <=> D-Allulose 6-phosphate (R09030, EC 5.3.1.6). Catalysed by ribose 5-phosphate isomerase B: rpiB.
  3-Hydroxy-3-(4-methylpent-3-en-1-yl)glutaryl-CoA <=> 7-Methyl-3-oxo-6-octenoyl-CoA. 3-Hydroxy-3-(4-methylpent-3-en-1-yl)glutaryl-CoA <=> 7-Methyl-3-oxo-6-octenoyl-CoA + Acetate (R08090, EC 4.1.3.4). Catalysed by hydroxymethylglutaryl-CoA lyase: hmgL (HME9304_00422).
  7-Methyl-3-oxo-6-octenoyl-CoA <=> 5-Methylhex-4-enoyl-CoA + Acetyl-CoA. 7-Methyl-3-oxo-6-octenoyl-CoA + CoA <=> 5-Methylhex-4-enoyl-CoA + Acetyl-CoA (R08091, EC 2.3.1.16). Catalysed by acetyl-CoA acyltransferase: fadA.
  5-Methyl-3-oxo-4-hexenoyl-CoA <=> 3-Methylcrotonyl-CoA. 5-Methyl-3-oxo-4-hexenoyl-CoA + CoA <=> 3-Methylcrotonyl-CoA + Acetyl-CoA (R08095, EC 2.3.1.16). Catalysed by acetyl-CoA acyltransferase: fadA.
  O-Phospho-L-serine <=> 3-Phosphonooxypyruvate. O-Phospho-L-serine + 2-Oxoglutarate <=> 3-Phosphonooxypyruvate + L-Glutamate (R04173, EC 2.6.1.52). Catalysed by phosphoserine aminotransferase: serC (HME9304_03041).
  2,3,4,5-Tetrahydrodipicolinate <=> (2S,4S)-4-Hydroxy-2,3,4,5-tetrahydrodipicolinate. 2,3,4,5-Tetrahydrodipicolinate + NAD+ + H2O <=> (2S,4S)-4-Hydroxy-2,3,4,5-tetrahydrodipicolinate + NADH + H+ (R04198, EC 1.17.1.8). Catalysed by 4-hydroxy-tetrahydrodipicolinate reductase: dapB (HME9304_00302).
  2,3,4,5-Tetrahydrodipicolinate <=> (2S,4S)-4-Hydroxy-2,3,4,5-tetrahydrodipicolinate. 2,3,4,5-Tetrahydrodipicolinate + NADP+ + H2O <=> (2S,4S)-4-Hydroxy-2,3,4,5-tetrahydrodipicolinate + NADPH + H+ (R04199, EC 1.17.1.8). Catalysed by 4-hydroxy-tetrahydrodipicolinate reductase: dapB.
  2,3,4,5-Tetrahydrodipicolinate <=> N-Succinyl-2-L-amino-6-oxoheptanedioate. Succinyl-CoA + 2,3,4,5-Tetrahydrodipicolinate + H2O <=> CoA + N-Succinyl-2-L-amino-6-oxoheptanedioate (R04365, EC 2.3.1.117). Catalysed by 2,3,4,5-tetrahydropyridine-2,6-dicarboxylate N-succinyltransferase: dapD (HME9304_00393).
  N-Succinyl-LL-2,6-diaminoheptanedioate <=> N-Succinyl-2-L-amino-6-oxoheptanedioate. N-Succinyl-LL-2,6-diaminoheptanedioate + 2-Oxoglutarate <=> N-Succinyl-2-L-amino-6-oxoheptanedioate + L-Glutamate (R04475, EC 2.6.1.17). Catalysed by acetylornithine/N-succinyldiaminopimelate aminotransferase: argD (HME9304_00333), HME9304_01038.
  Chloroacetaldehyde <=> Chloroacetic acid. Chloroacetaldehyde + NAD+ + H2O <=> Chloroacetic acid + NADH + H+ (R05286, EC 1.2.1.3). Catalysed by aldehyde dehydrogenase (NAD+): feaB.
  trans-3-Chloroallyl aldehyde <=> trans-3-Chloroacrylic acid. trans-3-Chloroallyl aldehyde + H2O <=> trans-3-Chloroacrylic acid + 2 H+ (R05237, EC 1.2.1.3). Catalysed by aldehyde dehydrogenase (NAD+): feaB.
  cis-3-Chloroallyl aldehyde <=> cis-3-Chloroacrylic acid. cis-3-Chloroallyl aldehyde + H2O <=> cis-3-Chloroacrylic acid + 2 H+ (R05238, EC 1.2.1.3). Catalysed by aldehyde dehydrogenase (NAD+): feaB.
  Benzoylacetyl-CoA <=> Benzoyl-CoA. Benzoylacetyl-CoA + CoA <=> Benzoyl-CoA + Acetyl-CoA (R05506, EC 2.3.1.16). Catalysed by acetyl-CoA acyltransferase: fadA.
  D-Mannonate <=> 2-Dehydro-3-deoxy-D-gluconate. D-Mannonate <=> 2-Dehydro-3-deoxy-D-gluconate + H2O (R05606, EC 4.2.1.8). Catalysed by mannonate dehydratase: uxuA (HME9304_00674).
  2-Phenylacetamide <=> Phenylacetic acid. 2-Phenylacetamide + H2O <=> Phenylacetic acid + Ammonia (R02540, EC 3.5.1.4). Catalysed by amidase: amiE.
  Phenylacetonitrile <=> Phenylacetic acid. Phenylacetonitrile + 2 H2O <=> Phenylacetic acid + Ammonia (R07855, EC 3.5.5.1). Catalysed by nitrilase: HME9304_01046.
  Benzonitrile <=> Benzoate. Benzonitrile + 2 H2O <=> Benzoate + Ammonia (R05591, EC 3.5.5.1). Catalysed by nitrilase: HME9304_01046.
  Benzamide <=> Benzoate. Benzamide + H2O <=> Benzoate + Ammonia (R05590, EC 3.5.1.4). Catalysed by amidase: amiE.
  D-erythro-3-Hydroxyaspartate <=> Glyoxylate + Glycine. D-erythro-3-Hydroxyaspartate <=> Glycine + Glyoxylate (R09718, EC 4.1.3.41). Catalysed by 3-hydroxy-D-aspartate aldolase: dsdA (HME9304_01170).
  3,24-Dioxocholest-4-en-26-oyl-CoA <=> 3-Oxochol-4-en-24-oyl-CoA. 3,24-Dioxocholest-4-en-26-oyl-CoA + CoA <=> 3-Oxochol-4-en-24-oyl-CoA + Propanoyl-CoA (R13467, EC 2.3.1.16). Catalysed by acetyl-CoA acyltransferase: fadA.
  3,22-Dioxochol-4-en-24-oyl-CoA <=> 3-Oxopregnene-20-carboxyl-CoA. 3,22-Dioxochol-4-en-24-oyl-CoA + CoA <=> 3-Oxopregnene-20-carboxyl-CoA + Acetyl-CoA (R13471, EC 2.3.1.16). Catalysed by acetyl-CoA acyltransferase: fadA.
  3-[(3aS,4S,5R,7aS)-5-Hydroxy-7a-methyl-1-oxooctahydro-1H-inden-4-yl]-3-oxopropanoyl-CoA <=> (3aS,4S,5R,7aS)-5-Hydroxy-7a-methyl-1-oxooctahydro-1H-indene-4-carboxyl-CoA + Acetyl-CoA. 3-[(3aS,4S,5R,7aS)-5-Hydroxy-7a-methyl-1-oxooctahydro-1H-inden-4-yl]-3-oxopropanoyl-CoA + CoA <=> (3aS,4S,5R,7aS)-5-Hydroxy-7a-methyl-1-oxooctahydro-1H-indene-4-carboxyl-CoA + Acetyl-CoA (R13479, EC 2.3.1.16). Catalysed by acetyl-CoA acyltransferase: fadA.
  9-Carboxy-6-methyl-3,7-dioxononanoyl-CoA <=> 7-Carboxy-4-methyl-5-oxoheptanoyl-CoA. 9-Carboxy-6-methyl-3,7-dioxononanoyl-CoA + CoA <=> 7-Carboxy-4-methyl-5-oxoheptanoyl-CoA + Acetyl-CoA (R13483, EC 2.3.1.16). Catalysed by acetyl-CoA acyltransferase: fadA.

## Other genes on the map
  HME9304_00827: Gluconolactonase [K26933; EC 4.2.99.25]

The pathway described above: Microbial metabolism in diverse environments - Flagellimonas maritima
KEGG pathway spon01120
Class: Pathway map

## Modules complete in this genome
  Pentose phosphate pathway (Pentose phosphate cycle) (M00004)
  Pentose phosphate pathway, oxidative phase, glucose-6P => ribulose-5P (M00006)
  Pentose phosphate pathway, non-oxidative phase, fructose-6P => ribose-5P (M00007)
  CAM (Crassulacean acid metabolism), dark (M00168)
